Transport, ABC system in an organism or community that the file does not name
Subsystem of GCF_022693565.1 (pascalaldo/bigg_models_data), a genome-scale metabolic model of an organism or community that the file does not name. It holds 8 reactions and 3 genes.
The model file names no subsystems; reactions are grouped by the subsystem or pathway that their identifiers have in BiGG, VMH, KEGG or MetaCyc, so a group may be only a fragment of its pathway.

- L-alanine-L-glutamate [periplasm] + ATP [cytosol] + H2O [cytosol] -> L-alanine-L-glutamate [cytosol] + ADP [cytosol] + H+ [cytosol] + Phosphate [cytosol]. L Alaninylglutamate  LalaLglu  transport via ABC system  periplasm, encoded by CLOINNGCF_022693565_11585 or (CLOINNGCF_022693565_11580 and CLOINNGCF_022693565_11585).
- ATP [cytosol] + Beta alanylL alanine [periplasm] + H2O [cytosol] -> ADP [cytosol] + Beta alanylL alanine [cytosol] + H+ [cytosol] + Phosphate [cytosol]. Beta alanyl L alanine transport via ABC system  periplasm, encoded by CLOINNGCF_022693565_11585 or (CLOINNGCF_022693565_11580 and CLOINNGCF_022693565_11585).
- ATP [cytosol] + Beta alanyl beta alanine [periplasm] + H2O [cytosol] -> ADP [cytosol] + Beta alanyl beta alanine [cytosol] + H+ [cytosol] + Phosphate [cytosol]. Beta alanyl beta alanine transport via ABC system  periplasm, encoded by CLOINNGCF_022693565_11585 or (CLOINNGCF_022693565_11580 and CLOINNGCF_022693565_11585).
- ATP [cytosol] + Beta alanylL glycine [periplasm] + H2O [cytosol] -> ADP [cytosol] + Beta alanylL glycine [cytosol] + H+ [cytosol] + Phosphate [cytosol]. Beta alanyl L glycine transport via ABC system  periplasm, encoded by CLOINNGCF_022693565_11585 or (CLOINNGCF_022693565_11580 and CLOINNGCF_022693565_11585).
- ATP [cytosol] + Beta alanylL leucine [periplasm] + H2O [cytosol] -> ADP [cytosol] + Beta alanylL leucine [cytosol] + H+ [cytosol] + Phosphate [cytosol]. Beta alanyl L leucine transport via ABC system  periplasm, encoded by CLOINNGCF_022693565_11585 or (CLOINNGCF_022693565_11580 and CLOINNGCF_022693565_11585).
- ATP [cytosol] + Beta Alaninamide [periplasm] + H2O [cytosol] -> ADP [cytosol] + Beta Alaninamide [cytosol] + H+ [cytosol] + Phosphate [cytosol]. Beta alanyl L alanine transport via ABC system  periplasm, encoded by CLOINNGCF_022693565_11585 or (CLOINNGCF_022693565_11580 and CLOINNGCF_022693565_11585).
- ATP [cytosol] + L-Carnosine [periplasm] + H2O [cytosol] -> ADP [cytosol] + L-Carnosine [cytosol] + H+ [cytosol] + Phosphate [cytosol]. Carnosine transport via ABC system  periplasm, encoded by CLOINNGCF_022693565_11585 or (CLOINNGCF_022693565_11580 and CLOINNGCF_022693565_11585).
- ATP [cytosol] + H2O [cytosol] + Urea [periplasm] -> ADP [cytosol] + H+ [cytosol] + Phosphate [cytosol] + Urea [cytosol]. Urea transport via ABC system (periplasm), encoded by CLOINNGCF_022693565_08300.

Genes: CLOINNGCF_022693565_11585, CLOINNGCF_022693565_11580, CLOINNGCF_022693565_08300